Ascorbate and Aldarate Metabolism in Homo sapiens
Subsystem of tissueModel_scramble (opencobra/cobratoolbox), a genome-scale metabolic model of Homo sapiens. It holds 3 reactions.

- L-Gulono-1,4-lactone + H2O -> guln + H+ in the endoplasmic reticulum. Gluconolactonase, endoplasmic reticulum (EC 3.1.1.17, 3.1.1.25), no gene assigned.
- D-glucurono-6,3-lactone + H+ + NADPH -> L-Gulono-1,4-lactone + NADP+ in the cytosol. Glucuronolactone reductase (EC 1.1.1.20), no gene assigned.
- D-Glucuronate + H+ -> D-glucurono-6,3-lactone + H2O in the endoplasmic reticulum. Uronolactonase, endoplasmic reticulum (EC 3.1.1.19), no gene assigned.